One subsystem of allWorkspace (diCenzo-GC/Tn-Core), a genome-scale metabolic model of an organism or community that the file does not name: 12 reactions and 8 genes.
The model file names no subsystems; reactions are grouped by the subsystem or pathway that their identifiers have in BiGG, VMH, KEGG or MetaCyc, so a group may be only a fragment of its pathway.

1. GTP 7,8-8,9-dihydrolase, EC 3.5.4.16
   H2O + GTP => Formamidopyrimidine nucleoside triphosphate  (cytosol)
   Genes: smc01005
   Note: PROTEIN_ASSOCIATION:folE;KEGG_RID:R00428;PROTEIN_CLASS:3.5.4.16

2. Formamidopyrimidine nucleoside triphosphate 7,8-8,9-dihydrolase, EC 3.5.4.16
   H2O + Formamidopyrimidine nucleoside triphosphate <=> H+ + 2,5-Diaminopyrimidine nucleoside triphosphate + Formate  (cytosol)
   Genes: smc01005
   Note: PROTEIN_ASSOCIATION:folE;KEGG_RID:R05046;PROTEIN_CLASS:3.5.4.16

3. GTP 7,8-8,9-dihydrolase, EC 3.5.4.16
   2,5-Diaminopyrimidine nucleoside triphosphate <=> 2,5-Diamino-6-(5'-triphosphoryl-3',4'-trihydroxy-2'-oxopentyl)- amino-4-oxopyrimidine  (cytosol)
   Genes: smc01005
   Note: PROTEIN_ASSOCIATION:folE;KEGG_RID:R05048;PROTEIN_CLASS:6.-.-.-

4. 2-Amino-4-hydroxy-6-(erythro-1,2,3-trihydroxypropyl), EC 3.5.4.16
   2,5-Diamino-6-(5'-triphosphoryl-3',4'-trihydroxy-2'-oxopentyl)- amino-4-oxopyrimidine => H2O + 7,8-Dihydroneopterin 3'-triphosphate  (cytosol)
   Genes: smc01005
   Note: PROTEIN_ASSOCIATION:folE;KEGG_RID:R04639;PROTEIN_CLASS:3.5.4.16

5. 2-Amino-4-hydroxy-6-(erythro-1,2,3-trihydroxypropyl), EC 3.1.3.1
   3 H2O + 7,8-Dihydroneopterin 3'-triphosphate => 3 H+ + 3 Phosphate + Dihydroneopterin  (cytosol)
   Genes: smc03108
   Note: PROTEIN_ASSOCIATION:(smc01907 or smc03108);KEGG_RID:R04620;PROTEIN_CLASS:3.1.3.1

6. 2-Amino-4-hydroxy-6-(D-erythro-1,2,3-trihydroxypropyl)-7,8-, EC 4.1.2.25
   Dihydroneopterin <=> 6-hydroxymethyl dihydropterin + Glycolaldehyde  (cytosol)
   Genes: smc00463
   Note: PROTEIN_ASSOCIATION:folB;KEGG_RID:R03504;PROTEIN_CLASS:4.1.2.25

7. 2-Amino-4-hydroxy-6-hydroxymethyl-7,8-dihydropteridine:4-, EC 2.5.1.15
   ABEE + 6-hydroxymethyl dihydropterin <=> H2O + Dihydropteroate  (cytosol)
   Genes: smc00462
   Note: PROTEIN_ASSOCIATION:folP;KEGG_RID:R03066;PROTEIN_CLASS:2.5.1.15

8. 7,8-dihydropteroate:L-glutamate ligase (ADP-forming), EC 6.3.2.12, 6.3.2.17
   ATP + L-Glutamate + Dihydropteroate => H+ + ADP + Phosphate + Dihydrofolate  (cytosol)
   Genes: smc02763 and smc02763
   Note: PROTEIN_ASSOCIATION:(folC and folC);KEGG_RID:R02237;PROTEIN_CLASS:6.3.2.17

9. ATP:2-amino-4-hydroxy-6-hydroxymethyl-7,8-dihydropteridine, EC 2.7.6.3
   ATP + 6-hydroxymethyl dihydropterin <=> AMP + 2-Amino-4-hydroxy-6-hydroxymethyl-7-8-dihydropteridinediphosphate  (cytosol)
   Genes: smc00465
   Note: PROTEIN_ASSOCIATION:folK;KEGG_RID:R03503;PROTEIN_CLASS:2.7.6.3

10. 2-Amino-4-hydroxy-6-hydroxymethyl-7,8-dihydropteridine-, EC 2.5.1.15
   ABEE + 2-Amino-4-hydroxy-6-hydroxymethyl-7-8-dihydropteridinediphosphate => PPi + Dihydropteroate  (cytosol)
   Genes: smc00462
   Note: PROTEIN_ASSOCIATION:folP;KEGG_RID:R03067;PROTEIN_CLASS:2.5.1.15

11. chorismate:L-glutamine aminotransferase, EC 2.6.1.85
   L-Glutamine + Chorismate <=> L-Glutamate + ADC  (cytosol)
   Genes: smc02725 or smc02725
   Note: PROTEIN_ASSOCIATION:(pabB or trpE or trpE);KEGG_RID:R01716;PROTEIN_CLASS:2.6.1.85

12. 4-amino-4-deoxychorismate pyruvate-lyase, EC 4.1.3.38
   ADC => H+ + Pyruvate + ABEE  (cytosol)
   Genes: smc04014
   Note: PROTEIN_ASSOCIATION:smc04014;KEGG_RID:R05553;PROTEIN_CLASS:4.1.3.38

Genes: smc01005, smc04014, smc00462, smc00463, smc00465, smc02725, smc03108, smc02763

Subsystem: Folate biosynthesis